One subsystem of Path2Models BMID000000142590, a genome-scale metabolic model of Corynebacterium pseudotuberculosis 31: 7 reactions and 7 genes.
The model assigns no subsystems; reactions are grouped by the KEGG pathway of their KEGG reaction, so a group may be only a fragment of its pathway. Arrows are two-way because the pipeline did not curate directions.

1. Succinate-semialdehyde:NADP+ oxidoreductase, EC 1.2.1.16, 1.2.1.79
   2 H(+) + succinate(2-) + NADPH <-> 4-oxobutanoate + H2O + NADP(+)  (intracellular)
   Genes: Cp31_0646 or Cp31_1923

2. Succinate-semialdehyde:NAD+ oxidoreductase, EC 1.2.1.16, 1.2.1.24
   2 H(+) + NADH(2-) + succinate(2-) <-> 4-oxobutanoate + H2O + NAD(+)  (intracellular)
   Genes: Cp31_0646 or Cp31_1923

3. 3,4-dihydroxyphenylethyleneglycol:NAD+ oxidoreductase, EC 1.1.1.1
   3,4-dihydroxyphenylethyleneglycol + NAD(+) <-> H(+) + NADH(2-) + 3,4-dihydroxymandelaldehyde  (intracellular)
   Genes: Cp31_1883

4. 3-fumarylpyruvate fumarylhydrolase, EC 3.7.1.-, 3.7.1.20, 3.7.1.5
   H2O + 3-fumarylpyruvate <-> H(+) + pyruvate + fumarate(2-)  (intracellular)
   Genes: Cp31_0167

5. L-tyrosine:pyruvate aminotransferase, EC 2.6.1.58
   pyruvate + L-tyrosine zwitterion <-> 3-(4-hydroxyphenyl)pyruvate + L-alanine zwitterion  (intracellular)
   Genes: Cp31_0134 or Cp31_1378 or Cp31_1488

6. L-tyrosine:2-oxoglutarate aminotransferase, EC 2.6.1.1, 2.6.1.5, 2.6.1.57, 2.6.1.9
   2-oxoglutarate + L-tyrosine zwitterion <-> 3-(4-hydroxyphenyl)pyruvate + L-glutamate  (intracellular)
   Genes: Cp31_0134 or Cp31_1378 or Cp31_1488

7. L-Tyrosine:oxygen oxidoreductase (deaminating), EC 1.4.3.2
   H(+) + H2O + dioxygen + L-tyrosine zwitterion <-> H(+) + NH4(+) + 3-(4-hydroxyphenyl)pyruvate + hydrogen peroxide  (intracellular)
   Genes: Cp31_0134 or Cp31_1378 or Cp31_1488

Subsystem: Tyrosine metabolism